SGB_021 (petemeng/metagenomics-best-practices): tunicamycin biosynthesis
Organism: an organism or community that the file does not name
30 reactions and 2 genes.

reaction | equation | compartment | EC | gene rule | PMID
rxn00076_c0: NAD+ phosphohydrolase | H2O + NAD => 2 H+ + AMP + Nicotinamide ribonucleotide | cytosol | 3.6.1.23, 3.6.1.9 | SGB_021__k141_46618_4 | -
rxn01670_c0: Nicotinamide ribonucleotide phosphohydrolase | H2O + Nicotinamide ribonucleotide => Phosphate + N-Ribosylnicotinamide | cytosol | 3.1.3.5 | SGB_021__k141_38218_8 | -
rxn00121_c0: FAD nucleotidohydrolase | H2O + FAD => 2 H+ + AMP + FMN | cytosol | 3.6.1.23, 3.6.1.9 | SGB_021__k141_46618_4 | -
rxn00132_c0: Adenosine 5'-monophosphate phosphohydrolase | H2O + AMP => Phosphate + Adenosine | cytosol | 3.1.3.5 | SGB_021__k141_38218_8 | -
rxn00212_c0: UDP-glucose glucophosphohydrolase | H2O + UDP-glucose => 2 H+ + UMP + Glucose-1-phosphate | cytosol | 3.6.1.23, 3.6.1.9 | SGB_021__k141_46618_4 | -
rxn00708_c0: Uridine 5'-monophosphate phosphohydrolase | H2O + UMP => Phosphate + Uridine | cytosol | 3.1.3.5 | SGB_021__k141_38218_8 | -
rxn00301_c0: GTP diphosphohydrolase (diphosphate-forming) | H2O + GTP => PPi + 2 H+ + GMP | cytosol | 3.6.1.23, 3.6.1.9 | SGB_021__k141_46618_4 | -
rxn00913_c0: Guanosine 5'-monophosphate phosphohydrolase | H2O + GMP => Phosphate + Guanosine | cytosol | 3.1.3.5 | SGB_021__k141_38218_8 | -
rxn00359_c0: 3'-phosphoadenylyl-sulfate sulfohydrolase | H2O + 3-phosphoadenylylsulfate => 2 H+ + Adenosine 3-5-bisphosphate + Sulfate | cytosol | 3.6.1.23, 3.6.1.9 | SGB_021__k141_46618_4 | -
rxn00363_c0: Cytidine-5'-monophosphate phosphohydrolase | H2O + CMP => Phosphate + Cytidine | cytosol | 3.1.3.5 | SGB_021__k141_38218_8 | -
rxn00463_c0: Uridine triphosphate pyrophosphohydrolase | H2O + UTP => PPi + 2 H+ + UMP | cytosol | 3.6.1.23, 3.6.1.9 | SGB_021__k141_46618_4 | -
rxn00514_c0: Inosine 5'-triphosphate pyrophosphohydrolase | H2O + ITP => PPi + 2 H+ + IMP | cytosol | 3.6.1.23, 3.6.1.9 | SGB_021__k141_46618_4 | -
rxn00831_c0: Inosine 5'-monophosphate phosphohydrolase | H2O + IMP => Phosphate + Inosine | cytosol | 3.1.3.5 | SGB_021__k141_38218_8 | -
rxn01145_c0: Thymidylate 5'-phosphohydrolase | H2O + dTMP => Phosphate + Thymidine | cytosol | 3.1.3.5 | SGB_021__k141_38218_8 | -
rxn01218_c0: 2'-Deoxycytidine 5'-monophosphate phosphohydrolase | H2O + dCMP => Phosphate + Deoxycytidine | cytosol | 3.1.3.5 | SGB_021__k141_38218_8 | -
rxn01351_c0: 2'-Deoxyguanosine 5'-triphosphate diphosphohydrolase | H2O + dGTP => PPi + 2 H+ + dGMP | cytosol | 3.6.1.23, 3.6.1.9 | SGB_021__k141_46618_4 | -
rxn01445_c0: 2'-Deoxyguanosine 5'-monophosphate phosphohydrolase | H2O + dGMP => Phosphate + Deoxyguanosine | cytosol | 3.1.3.5 | SGB_021__k141_38218_8 | -
rxn01507_c0: 2'-Deoxyadenosine 5'-monophosphate phosphohydrolase | H2O + dAMP => Phosphate + Deoxyadenosine | cytosol | 3.1.3.5 | SGB_021__k141_38218_8 | -
rxn01519_c0: dUTP nucleotidohydrolase | H2O + dUTP => PPi + 2 H+ + dUMP | cytosol | 3.6.1.23, 3.6.1.9 | SGB_021__k141_46618_4 | -
rxn01521_c0: 2'-Deoxyuridine 5'-monophosphate phosphohydrolase | H2O + dUMP => Phosphate + Deoxyuridine | cytosol | 3.1.3.5 | SGB_021__k141_38218_8 | -
rxn01962_c0: XTP pyrophosphohydrolase | H2O + XTP => PPi + 2 H+ + XMP | cytosol | 3.6.1.23, 3.6.1.9 | SGB_021__k141_46618_4 | -
rxn01961_c0: Xanthosine 5'-phosphate phosphohydrolase | H2O + XMP => Phosphate + Xanthosine | cytosol | 3.1.3.5 | SGB_021__k141_38218_8 | -
rxn02154_c0: Deamino-NAD+ nucleotidohydrolase | H2O + Deamido-NAD => 2 H+ + AMP + Nicotinate ribonucleotide | cytosol | 3.6.1.23, 3.6.1.9 | SGB_021__k141_46618_4 | -
rxn02400_c0: Nicotinate D-ribonucleotide phosphohydrolase | H2O + Nicotinate ribonucleotide => Phosphate + Nicotinate D-ribonucleoside | cytosol | 3.1.3.5 | SGB_021__k141_38218_8 | -
rxn02176_c0: Dephospho-CoA nucleotidohydrolase | H2O + Dephospho-CoA => 2 H+ + AMP + Phosphopantetheine | cytosol | 3.6.1.23, 3.6.1.9 | SGB_021__k141_46618_4 | -
rxn02518_c0: 2'-Deoxyinosine-5'-triphosphate pyrophosphohydrolase | H2O + dITP => PPi + 2 H+ + dIMP | cytosol | 3.6.1.23, 3.6.1.9 | SGB_021__k141_46618_4 | -
rxn09010_c0: 5'-nucleotidase (dIMP) | H2O + dIMP => Phosphate + Deoxyinosine | cytosol | 3.1.3.5 | SGB_021__k141_38218_8 | -
rxn05050_c0: 5'-ribonucleotide phosphohydrolase | H2O + 5'-Ribonucleotide => Phosphate + H+ + Ribonucleoside | cytosol | 3.1.3.5 | SGB_021__k141_38218_8 | -
rxn05763_c0: Dinucleotide nucleotidohydrolase | H2O + Dinucleotide => 2 Mononucleotide | cytosol | 3.6.1.23, 3.6.1.9 | SGB_021__k141_46618_4 | -
rxn11771_c0: inosine triphosphate pyrophosphatase | H2O + 6-Thioinosine-5'-triphosphate => PPi + H+ + 6-Thioinosine 5'-monophosphate | cytosol | 3.6.1.23, 3.6.1.9 | SGB_021__k141_46618_4 | -